Pathway: Biosynthesis of nucleotide sugars - Dietzia sp. DQ12-45-1b
KEGG pathway did01250
Organism: Dietzia sp. DQ12-45-1b (Prokaryotes > Bacteria > Actinomycetota > Dietzia)
The steps and any description are KEGG's general ones. This genome's genes are matched to them by orthology.
Only part of this genome's gene assignments is listed here.
Class: Pathway map

## Reactions
  D-Mannose 6-phosphate <=> D-Mannose 1-phosphate (R01818, EC 5.4.2.8). Catalysed by phosphomannomutase: GJR88_01436, GJR88_01476.

## Modules complete in this genome
  GDP-Man biosynthesis, Fru-6P => GDP-Man (M01000)
